One subsystem of KBase model GCF_000011365.1, a genome-scale metabolic model of Bradyrhizobium diazoefficiens USDA 110: 8 reactions and 15 genes.
The model file names no subsystems; reactions are grouped by the subsystem or pathway that their identifiers have in BiGG, VMH, KEGG or MetaCyc, so a group may be only a fragment of its pathway.

- NADH + H+ + 2 NO <=> H2O + NAD + Nitrous oxide in the cytosol. nitrous-oxide:NAD+ oxidoreductase (EC 1.7.1.14), encoded by blr3214 or blr3215.
- H2O + NO + Oxidized azurin <=> 2 H+ + Nitrite + Reduced azurin in the cytosol. nitric-oxide:oxidized azurin oxidoreductase (EC 1.7.2.1), encoded by blr7089.
- 3 NADH + 5 H+ + Nitrite => 2 H2O + 3 NAD + NH3 in the cytosol. ammonium-hydroxide:NADP+ oxidoreductase (EC 1.6.6.-, 1.7.1.15, 1.7.1.4), encoded by bll4570 and blr2809.
- 2 H2O + NH3 + 6 Oxidizedferredoxin <=> 8 H+ + Nitrite + 6 Reducedferredoxin in the cytosol. Ammonia:ferredoxin oxidoreductase (EC 1.7.7.1), encoded by bll4571.
- 16 H2O + 16 ATP + N2 + 8 Reducedferredoxin <=> 16 ADP + 16 Phosphate + 2 NH3 + 6 H+ + 8 Oxidizedferredoxin + H2 in the cytosol. reduced ferredoxin:dinitrogen oxidoreductase (ATP-hydrolysing) (EC 1.18.6.1), encoded by blr1743 or blr1744 or blr1769.
- H+ + H2CO3 <=> H2O + CO2 in the cytosol. carbonate hydro-lyase (carbon-dioxide-forming) (EC 4.2.1.1), encoded by bll4865 and bll4863 and bll2065 and blr0500 and bll1137.
- H+ + H2CO3 + Cyanate <=> CO2 + Carbamate in the cytosol. Cyanate C-N-lyase (EC 4.2.1.104), encoded by bll5731.
- 2 H+ + Carbamate <=> CO2 + NH3 in the cytosol. carbamate hydro-lyase (EC 3.5.1.110, 4.2.1.104), encoded by bll5731.

Subsystem: Nitrogen metabolism